Lactobacillus reuteri strain 480_44 (Tjmoutinho/Lactobacillus): Fatty acid elongation
Organism: Limosilactobacillus reuteri
13 reactions and 2 genes.
The model file names no subsystems; reactions are grouped by the subsystem or pathway that their identifiers have in BiGG, VMH, KEGG or MetaCyc, so a group may be only a fragment of its pathway.

reaction | equation | compartment | EC | gene rule | PMID
rxn03239_c: (S)-3-Hydroxyhexadecanoyl-CoA:NAD+ oxidoreductase | NAD + (S)-3-Hydroxyhexadecanoyl-CoA <-> NADH + H+ + 3-Oxopalmitoyl-CoA | cytosol | 1.1.1.211, 1.1.1.35 | 1598_._259_._peg_._1183 or 1598_._259_._peg_._1183 | -
rxn02804_c: myristoyl-CoA:acetylCoA C-myristoyltransferase | Acetyl-CoA + Myristoyl-CoA <-> CoA + 3-Oxopalmitoyl-CoA | cytosol | 2.3.1.155, 2.3.1.16 | 1598_._259_._peg_._812 | -
rxn03248_c: Hexanoyl-CoA:acetyl-CoA C-acyltransferase | Acetyl-CoA + Hexanoyl-CoA <-> CoA + 3-Oxooctanoyl-CoA | cytosol | 2.3.1.16 | 1598_._259_._peg_._812 | -
rxn03246_c: (S)-Hydroxyoctanoyl-CoA:NAD+ oxidoreductase | NAD + (S)-Hydroxyoctanoyl-CoA <-> NADH + H+ + 3-Oxooctanoyl-CoA | cytosol | 1.1.1.211, 1.1.1.35 | 1598_._259_._peg_._1183 or 1598_._259_._peg_._1183 | -
rxn06777_c: (S)-3-Hydroxytetradecanoyl-CoA:NAD+ oxidoreductase | NAD + (S)-3-Hydroxytetradecanoyl-CoA <-> NADH + H+ + 3-Oxotetradecanoyl-CoA | cytosol | 1.1.1.211, 1.1.1.35 | 1598_._259_._peg_._1183 or 1598_._259_._peg_._1183 | -
rxn06510_c: Lauroyl-CoA:acetyl-CoA C-acyltransferase | Acetyl-CoA + Lauroyl-CoA <-> CoA + 3-Oxotetradecanoyl-CoA | cytosol | 2.3.1.16 | 1598_._259_._peg_._812 | -
rxn03244_c: (S)-Hydroxydecanoyl-CoA:NAD+ oxidoreductase | NAD + (S)-Hydroxydecanoyl-CoA <-> NADH + H+ + 3-Oxodecanoyl-CoA | cytosol | 1.1.1.211, 1.1.1.35 | 1598_._259_._peg_._1183 or 1598_._259_._peg_._1183 | -
rxn02680_c: Octanoyl-CoA:acetyl-CoA C-acyltransferase | Acetyl-CoA + Octanoyl-CoA <-> CoA + 3-Oxodecanoyl-CoA | cytosol | 2.3.1.16 | 1598_._259_._peg_._812 | -
rxn03243_c: Decanoyl-CoA:acetyl-CoA C-acyltransferase | Acetyl-CoA + Decanoyl-CoA <-> CoA + 3-Oxododecanoyl-CoA | cytosol | 2.3.1.16 | 1598_._259_._peg_._812 | -
rxn03242_c: (S)-3-Hydroxydodecanoyl-CoA:NAD+ oxidoreductase | NAD + (S)-3-Hydroxydodecanoyl-CoA <-> NADH + H+ + 3-Oxododecanoyl-CoA | cytosol | 1.1.1.211, 1.1.1.35 | 1598_._259_._peg_._1183 or 1598_._259_._peg_._1183 | -
rxn06037_c: (3S)-3-Hydroxyacyl-CoA:NAD+ oxidoreductase | NAD + (S)-3-Hydroxyacyl-CoA <-> NADH + H+ + 3-Oxoacyl-CoA | cytosol | 1.1.1.-, 1.1.1.211, 1.1.1.35 | 1598_._259_._peg_._1183 | -
rxn03249_c: (S)-Hydroxyhexanoyl-CoA:NAD+ oxidoreductase | NAD + (S)-Hydroxyhexanoyl-CoA <-> NADH + H+ + 3-Oxohexanoyl-CoA | cytosol | 1.1.1.211, 1.1.1.35 | 1598_._259_._peg_._1183 or 1598_._259_._peg_._1183 | -
rxn00874_c: butanoyl-CoA:acetyl-CoA C-butanoyltransferase | Acetyl-CoA + Butyryl-CoA <-> CoA + 3-Oxohexanoyl-CoA | cytosol | 2.3.1.16, 2.3.1.9 | 1598_._259_._peg_._812 or 1598_._259_._peg_._812 | -

Genes: 1598_._259_._peg_._1183, 1598_._259_._peg_._812